A KEGG organism pathway
Organism: Quercus lobata (valley oak) (Eukaryotes > Plants > Eudicots > Beech family)
Genes are placed on KEGG's reference pathway by orthology. The organism may not use every step.
Only part of this genome's gene assignments is listed here. (part 12 of 14)

[Further reactions]
- 1-Organyl-2-lyso-sn-glycero-3-phosphocholine <=> 1-Radyl-2-acyl-sn-glycero-3-phosphocholine. Acyl-CoA + 1-Organyl-2-lyso-sn-glycero-3-phosphocholine <=> CoA + 1-Radyl-2-acyl-sn-glycero-3-phosphocholine (R03438, EC 2.3.1.23). Catalysed by lysophosphatidylcholine acyltransferase / lyso-PAF acetyltransferase: 115955877, 115974290, 115992911.
- 1-Organyl-2-lyso-sn-glycero-3-phosphocholine <=> 1-Radyl-2-acyl-sn-glycero-3-phosphocholine. 1-Radyl-2-acyl-sn-glycero-3-phosphocholine + H2O <=> 1-Organyl-2-lyso-sn-glycero-3-phosphocholine + Carboxylate (R07387, EC 3.1.1.4). Catalysed by secretory phospholipase A2: PLA2-ALPHA; TAG lipase / steryl ester hydrolase / phospholipase A2 / LPA acyltransferase: SDP1.
- 1,2-Diacyl-sn-glycerol <=> Phosphatidate. ATP + 1,2-Diacyl-sn-glycerol <=> ADP + Phosphatidate (R02240, EC 2.7.1.107). Catalysed by diacylglycerol kinase (ATP): DGK5 (115955067), 115955743, DGK2 (115963508), DGK1 (115963753), 115977361.
- 1,2-Diacyl-3-beta-D-galactosyl-sn-glycerol <=> 1,2-Diacyl-sn-glycerol. UDP-alpha-D-galactose + 1,2-Diacyl-sn-glycerol <=> UDP + 1,2-Diacyl-3-beta-D-galactosyl-sn-glycerol (R02691, EC 2.4.1.46). Catalysed by 1,2-diacylglycerol 3-beta-galactosyltransferase: MGD1 (115974813), 115977130.
- 1,2-Diacyl-sn-glycerol <=> Triacylglycerol. Phospholipid + 1,2-Diacyl-sn-glycerol <=> Lysophospholipid + Triacylglycerol (R05333, EC 2.3.1.158). Catalysed by phospholipid:diacylglycerol acyltransferase: 115976039, 115976040, 115989696.
- 1,2-Diacyl-3-beta-D-galactosyl-sn-glycerol <=> Digalactosyl-diacylglycerol. 1,2-Diacyl-3-beta-D-galactosyl-sn-glycerol + UDP-alpha-D-galactose <=> Digalactosyl-diacylglycerol + UDP (R04469, EC 2.4.1.241). Catalysed by digalactosyldiacylglycerol synthase: DGD1 (115952815), DGD2 (115956109).
- 1,2-Diacyl-3-beta-D-galactosyl-sn-glycerol <=> 1,2-Diacyl-3-O-[beta-D-galactosyl-(1->6)-beta-D-galactosyl]-sn-glycerol. 2 1,2-Diacyl-3-beta-D-galactosyl-sn-glycerol <=> 1,2-Diacyl-3-O-[beta-D-galactosyl-(1->6)-beta-D-galactosyl]-sn-glycerol + 1,2-Diacyl-sn-glycerol (R04472, EC 2.4.1.184). Catalysed by galactolipid galactosyltransferase: SFR2 (115994793).
- (6E)-8-Hydroxygeraniol <=> (6E)-8-Oxogeranial. (6E)-8-Hydroxygeraniol + 2 NADP+ <=> (6E)-8-Oxogeranial + 2 NADPH + 2 H+ (R08499, EC 1.1.1.324). Catalysed by 8-hydroxygeraniol dehydrogenase: 115950210, 115950657, 115950658, 115989470, 115994249, 115994250, 115994453, 115994455, 115995220, 115995349, 115995451, 115995452.
- delta-Carotene <=> epsilon-Carotene (R07840, EC 5.5.1.18). Catalysed by lycopene epsilon-cyclase: LUT2.
- 3-(Methylthio)propanoate <=> 1,2-Dihydroxy-5-(methylthio)pent-1-en-3-one. 1,2-Dihydroxy-5-(methylthio)pent-1-en-3-one + Oxygen <=> 3-(Methylthio)propanoate + Formate + CO (R07363, EC 1.13.11.53). Catalysed by 1,2-dihydroxy-3-keto-5-methylthiopentene dioxygenase: 115949613, ARD4.
- Phytic acid <=> 1-Diphosinositol pentakisphosphate. ATP + Phytic acid <=> ADP + 1-Diphosinositol pentakisphosphate (R05799, EC 2.7.4.24). Catalysed by inositol-hexakisphosphate/diphosphoinositol-pentakisphosphate 1-kinase: 115976808.
- 5-PP-InsP5 <=> 1D-myo-Inositol 1,5-bis(diphosphate) 2,3,4,6-tetrakisphosphate. ATP + 5-PP-InsP5 <=> ADP + 1D-myo-Inositol 1,5-bis(diphosphate) 2,3,4,6-tetrakisphosphate (R08964, EC 2.7.4.24). Catalysed by inositol-hexakisphosphate/diphosphoinositol-pentakisphosphate 1-kinase: 115976808.
- Pelargonidin <=> Pelargonidin 3-O-glucoside + UDP. Pelargonidin + UDP-glucose <=> Pelargonidin 3-O-glucoside + UDP (R06534, EC 2.4.1.115). Catalysed by anthocyanidin 3-O-glucosyltransferase: 115960228.
- Lactosylceramide <=> Globotriaosylceramide. H2O + Globotriaosylceramide <=> D-Galactose + Lactosylceramide (R05961, EC 3.2.1.22). Catalysed by alpha-galactosidase: 115957789, 115963992, 115966255, 115966530, 115982162, 115982309, 115988403.
- Globotriaosylceramide <=> Globoside. H2O + Globoside <=> N-Acetyl-D-galactosamine + Globotriaosylceramide (R05963, EC 3.2.1.52). Catalysed by hexosaminidase: HEXO1, 115987091, 115987251, HEXO3.
- Globoside <=> IV4-alpha-Gal-Gb4Cer. UDP-D-galactose + Globoside <=> UDP + IV4-alpha-Gal-Gb4Cer (R11376, EC 2.4.1.228). Catalysed by lactosylceramide 4-alpha-galactosyltransferase: 115952589, 115953959, 115965593, 115992543.
- NORint <=> NOR2 antigen. UDP-D-galactose + NORint <=> UDP + NOR2 antigen (R11377, EC 2.4.1.228). Catalysed by lactosylceramide 4-alpha-galactosyltransferase: 115952589, 115953959, 115965593, 115992543.
- GM2 <=> GM1. GM1 + H2O <=> GM2 + D-Galactose (R06010, EC 3.2.1.23). Catalysed by beta-galactosidase: 115988661, 115988662.
- GM3 <=> GM2. GM2 + H2O <=> GM3 + N-Acetyl-D-galactosamine (R06004, EC 3.2.1.52). Catalysed by hexosaminidase: HEXO1, 115987091, 115987251, HEXO3.
- Pectate <=> D-Galacturonate. Pectate + H2O <=> D-Galacturonate + Pectate (R01982, EC 3.2.1.15, 3.2.1.67). Catalysed by polygalacturonase: 115950671, 115951229, 115951257, 115954079, 115954187, 115956915, 115960029, 115961467, 115961468, 115962421, 115962438, 115962467, 115962603, 115963134, 115963965, 115965212, 115965869, 115966077, 115966115, 115967298, 115973445, 115973708, 115978279, 115980525, 115980699, 115980700, 115984462, QRT2, 115990282, 115990330; galacturan 1,4-alpha-galacturonidase: 115956271, 115956272, 115956273, 115956279, 115956280, 115957918, 115969590, 115972437, 115973620, 115973758, 115979361, 115983994, 115987243, 115987580, 115994275.
- Pectate <=> 4-(4-Deoxy-alpha-D-gluc-4-enuronosyl)-D-galacturonate. Pectate <=> 4-(4-Deoxy-alpha-D-gluc-4-enuronosyl)-D-galacturonate + Pectate (R02361, EC 4.2.2.2). Catalysed by pectate lyase: 115953878, 115954214, 115955759, 115955974, 115958196, 115959235, 115964637, 115964858, 115965275, 115965319, 115965331, 115965528, 115970698, 115971484, 115978245, 115978337, 115979461, 115981556, 115982086, 115992970, 115994984.
- Phosphatidylethanolamine <=> Phosphatidate. Phosphatidylethanolamine + H2O <=> Ethanolamine + Phosphatidate (R02051, EC 3.1.4.4). Catalysed by phospholipase D1/2: 115957659, 115961148, 115966967, 115967963, 115974006, 115974560, 115974956, 115977065, 115977513, 115980107, 115989481, 115989702, PLDEPSILON, PLDP1, PLDDELTA, 115994960; phospholipase D3/4: 115974846.
- Phosphatidylethanolamine <=> Phosphatidylserine. Phosphatidylethanolamine + L-Serine <=> Phosphatidylserine + Ethanolamine (R07376, EC 2.7.8.29). Catalysed by phosphatidylserine synthase 2: PSS1 (115974711).
- CDP-diacylglycerol <=> Phosphatidylglycerophosphate. CDP-diacylglycerol + sn-Glycerol 3-phosphate <=> CMP + Phosphatidylglycerophosphate (R01801, EC 2.7.8.5). Catalysed by CDP-diacylglycerol---glycerol-3-phosphate 3-phosphatidyltransferase: PGPS2 (115957851).
- Phosphatidylglycerophosphate <=> Phosphatidylglycerol. Phosphatidylglycerophosphate + H2O <=> Phosphatidylglycerol + Orthophosphate (R02029, EC 3.1.3.27). Catalysed by phosphatidylglycerophosphatase: 115957894.
- CDP-diacylglycerol + Phosphatidylglycerol <=> Cardiolipin. Phosphatidylglycerol + CDP-diacylglycerol <=> Cardiolipin + CMP (R02030, EC 2.7.8.41). Catalysed by cardiolipin synthase (CMP-forming): CLS (115991827).
- D-Glucose 6-phosphate <=> D-Glucose. ATP + D-Glucose <=> ADP + D-Glucose 6-phosphate (R00299, EC 2.7.1.1). Catalysed by hexokinase: 115950234, HXK3, HXK2, 115981819, 115992945.
- D-Glucose 6-phosphate <=> D-Fructose 6-phosphate (R00771, EC 5.3.1.9). Catalysed by glucose-6-phosphate isomerase: PGI1, 115974322.
- D-Glucose 6-phosphate <=> 1D-myo-Inositol 3-phosphate (R07324, EC 5.5.1.4). Catalysed by myo-inositol-1-phosphate synthase: 115994814.
- Lactosylceramide <=> Glucosylceramide. Lactosylceramide + H2O <=> Glucosylceramide + D-Galactose (R03355, EC 3.2.1.23). Catalysed by beta-galactosidase: 115984067; beta-galactosidase: 115988661, 115988662.
- Lactosylceramide sulfate <=> Gangliotriaosylceramide-II3 sulfate. Gangliotriaosylceramide-II3 sulfate + H2O <=> Lactosylceramide sulfate + N-Acetyl-D-galactosamine (R12963, EC 3.2.1.52). Catalysed by hexosaminidase: HEXO1, 115987091, 115987251, HEXO3.
- Glutathione <=> Cys-Gly. Glutathione + H2O <=> Cys-Gly + L-Glutamate (R00494, EC 3.4.19.13). Catalysed by gamma-glutamyltranspeptidase / glutathione hydrolase / leukotriene-C4 hydrolase: GGT4 (115975602), GGT1 (115994980).
- Cys-Gly <=> Glycine + L-Cysteine. Cys-Gly + H2O <=> L-Cysteine + Glycine (R00899, EC 3.4.11.1, 3.4.11.2). Catalysed by leucyl aminopeptidase: 115977257; aminopeptidase N: 115970875.
- Glutathione <=> (5-L-Glutamyl)-L-amino acid. Glutathione + L-Amino acid <=> Cys-Gly + (5-L-Glutamyl)-L-amino acid (R01262, EC 2.3.2.2). Catalysed by gamma-glutamyltranspeptidase / glutathione hydrolase / leukotriene-C4 hydrolase: GGT4, GGT1.
- (5-L-Glutamyl)-L-amino acid <=> 5-Oxoproline. (5-L-Glutamyl)-L-amino acid <=> 5-Oxoproline + L-Amino acid (R03749, EC 4.3.2.9). Catalysed by gamma-glutamylcyclotransferase, plant: 115960247, 115972252.
- Glutathione <=> R-S-Glutathione. RX + Glutathione <=> Halide + R-S-Glutathione (R03522, EC 2.5.1.18). Catalysed by glutathione S-transferase: 115949995, 115951031, 115952116, 115953078, 115953407, 115953408, 115953409, 115953410, 115953413, 115953971, 115954006, 115954205, 115955386, 115957852, 115957853, 115959485, 115960090, 115960419, 115960420, 115960564, 115960565, 115960714, 115960772, 115960788, 115961026, 115962328, 115962422, GSTU9 (115962820), 115963422, 115965666, 115965928, 115967894, 115969875, 115970460, 115970461, 115971760, 115971761, 115971786, 115971787, 115971788, ATGSTF13 (115971814), 115971886, 115971949, 115972081, GSTT1 (115972331), 115972366, 115972409, 115974626, 115974631, 115976187, 115977733, 115978147, 115979415, 115979585, 115979586, 115981248, 115981265, 115981266, 115981617, 115981626, 115981807, 115981861, 115981955, 115981971, 115982044, 115982959, 115982961, 115982962, 115982963, 115983220, 115983221, 115983294, 115983312, 115983449, 115983545, 115983549, 115983767, 115984001, 115984072, 115984105, 115986775, 115986776, 115987005, 115987013, 115987052, 115987199, 115987371, 115987382, 115987749, 115987750, 115988523, 115988524, 115988869, 115993839, 115993998, 115994123, 115994124, 115994257, 115995261, 115995262; glutathione dehydrogenase/transferase: 115955933, 115967123, 115975953.
- R-S-Glutathione <=> R-S-Cysteinylglycine. R-S-Glutathione + H2O <=> R-S-Cysteinylglycine + L-Glutamate (R03916, EC 2.3.2.2). Catalysed by gamma-glutamyltranspeptidase / glutathione hydrolase / leukotriene-C4 hydrolase: GGT4, GGT1.
- R-S-Cysteinylglycine <=> S-Substituted L-cysteine. R-S-Cysteinylglycine + H2O <=> S-Substituted L-cysteine + Glycine (R04951, EC 3.4.11.1, 3.4.11.2). Catalysed by leucyl aminopeptidase: 115977257; aminopeptidase N: 115970875.
- Glutathione disulfide <=> Glutathione. 2 Glutathione + NADP+ <=> Glutathione disulfide + NADPH + H+ (R00115, EC 1.8.1.7). Catalysed by glutathione reductase (NADPH): GR (115971224), GR1 (115994385).
- Glutathione disulfide <=> Glutathione. Hydrogen peroxide + 2 Glutathione <=> Glutathione disulfide + 2 H2O (R00274, EC 1.11.1.9). Catalysed by glutathione peroxidase: 115966019, 115969935, 115969959, 115971166, 115971547, 115974831, 115989724.
- Glutathione disulfide <=> Glutathione. 2 Glutathione + ROOH <=> Glutathione disulfide + H2O + ROH (R12578, EC 1.11.1.27). Catalysed by peroxiredoxin 6: PER1.
- Paragloboside <=> IV4Gala-nLc4-Cer. UDP-D-galactose + Paragloboside <=> UDP + IV4Gala-nLc4-Cer (R11375, EC 2.4.1.228). Catalysed by lactosylceramide 4-alpha-galactosyltransferase: 115952589, 115953959, 115965593, 115992543.
- Dolichyl diphosphate <=> Dolichyl phosphate. Dolichyl diphosphate + H2O <=> Dolichyl phosphate + Orthophosphate (R01004, EC 3.6.1.43). Catalysed by dolichyldiphosphatase: LPPGAMMA (115953089).
- Peptide <=> L-Proline. Peptide + H2O <=> L-Proline + Peptide (R00135, EC 3.4.11.5). Catalysed by proline iminopeptidase: PIP (115968434).
- Pyridoxal <=> Pyridoxal phosphate. Pyridoxal phosphate + H2O <=> Pyridoxal + Orthophosphate (R00173, EC 3.1.3.74). Catalysed by pyridoxal phosphate phosphatase PHOSPHO2: 115971333, 115976141, 115988722.
- P1,P3-Bis(5'-adenosyl) triphosphate <=> ADP. P1,P3-Bis(5'-adenosyl) triphosphate + H2O <=> ADP + AMP (R00187, EC 3.6.1.29). Catalysed by bis(5'-adenosyl)-triphosphatase: FHIT (115983945).
- L-Asparagine <=> L-Aspartate. L-Asparagine + H2O <=> L-Aspartate + Ammonia (R00485, EC 3.5.1.1). Catalysed by L-asparaginase / beta-aspartyl-peptidase: 115964627, 115965773, ASPGB1 (115974129).
- L-Asparagine <=> L-Aspartate. ATP + L-Aspartate + L-Glutamine + H2O <=> AMP + Diphosphate + L-Asparagine + L-Glutamate (R00578, EC 6.3.5.4). Catalysed by asparagine synthase (glutamine-hydrolysing): 115989784, 115995151.
- ITP <=> IDP. ITP + H2O <=> IDP + Orthophosphate (R00719, EC 3.6.1.5). Catalysed by apyrase: 115982692, 115982805; apyrase: 115953594.
- IDP <=> IMP. IDP + H2O <=> IMP + Orthophosphate (R00961, EC 3.6.1.5). Catalysed by apyrase: 115982692, 115982805; apyrase: 115953594.
- ITP <=> IMP. ITP + H2O <=> IMP + Diphosphate (R00720, EC 3.6.1.66). Catalysed by XTP/dITP diphosphohydrolase: 115995116.
- ITP <=> IDP. ATP + IDP <=> ADP + ITP (R00722, EC 2.7.4.6). Catalysed by nucleoside-diphosphate kinase: NDPK2, 115975284, NDPK1.
- Ethanol <=> Acetaldehyde. Ethanol + NADP+ <=> Acetaldehyde + NADPH + H+ (R00746, EC 1.1.1.2). Catalysed by alcohol dehydrogenase (NADP+): 115952185, 115953399, 115953665, 115954315, 115981780.
- Ethanol <=> Acetaldehyde. Ethanol + NAD+ <=> Acetaldehyde + NADH + H+ (R00754, EC 1.1.1.1). Catalysed by alcohol dehydrogenase: 115958193, 115977935; S-(hydroxymethyl)glutathione dehydrogenase / alcohol dehydrogenase: 115959400, HOT5, 115960598, 115960599, 115960603, 115971946, 115971947, 115974594, 115974596, 115974597; alcohol dehydrogenase class-P: 115958193, 115977935, 115952941, 115952942, 115959765, 115959767, 115962300, 115968034, 115968035, 115968322, 115968324, 115975076, 115975077, 115975078, 115975080, 115993900, 115993901.
- 2-(alpha-Hydroxyethyl)thiamine diphosphate <=> Acetaldehyde. Acetaldehyde + Thiamin diphosphate <=> 2-(alpha-Hydroxyethyl)thiamine diphosphate (R00755, EC 4.1.1.1). Catalysed by pyruvate decarboxylase: 115952327, 115953727, 115956073, 115991799.
- Sucrose 6'-phosphate <=> UDP-glucose. UDP-glucose + D-Fructose 6-phosphate <=> UDP + Sucrose 6'-phosphate (R00766, EC 2.4.1.14). Catalysed by sucrose-phosphate synthase: ATSPS4F (115959955), 115961052, 115974921, SPS1F (115977118).
- D-Sorbitol <=> D-Fructose. D-Sorbitol + NAD+ <=> D-Fructose + NADH + H+ (R00875, EC 1.1.1.14). Catalysed by L-iditol 2-dehydrogenase: 115960265, 115960266, 115960268.
- Dolichyl phosphate D-mannose <=> GDP-mannose + Dolichyl phosphate. GDP-mannose + Dolichyl phosphate <=> GDP + Dolichyl phosphate D-mannose (R01009, EC 2.4.1.83). Catalysed by dolichol-phosphate mannosyltransferase: DPMS1 (115974625); dolichol phosphate-mannose biosynthesis regulatory protein: DPMS2.
- D-Ribose <=> D-Ribose 5-phosphate. ATP + D-Ribose <=> ADP + D-Ribose 5-phosphate (R01051, EC 2.7.1.15). Catalysed by ribokinase: 115957933.
- ADP-ribose <=> D-Ribose 5-phosphate. ADP-ribose + H2O <=> AMP + D-Ribose 5-phosphate (R01054, EC 3.6.1.13, 3.6.1.53). Catalysed by manganese-dependent ADP-ribose/CDP-alcohol diphosphatase: 115964155; ADP-ribose/FAD diphosphatase: NUDX23.
- L-Asparagine <=> 3-Cyano-L-alanine. L-Asparagine <=> 3-Cyano-L-alanine + H2O (R01267, EC 3.5.5.4, 4.2.1.65). Catalysed by beta-cyano-L-alanine hydratase/nitrilase: 115953695, 115973063, 115978888, 115978896.
- Nicotinamide-beta-riboside <=> Nicotinamide. Nicotinamide-beta-riboside + H2O <=> Nicotinamide + D-Ribose (R01273, EC 3.2.2.3). Catalysed by uridine nucleosidase: URH1, 115963077, 115963100, 115963533, 115979365.
- 2-Oxosuccinamate <=> Oxaloacetate. 2-Oxosuccinamate + H2O <=> Oxaloacetate + Ammonia (R00348, EC 3.5.1.3). Catalysed by omega-amidase: 115965315, 115965327, 115968719, 115989886, 115992318, 115993893.
- Phenyllactate <=> Phenylpyruvate. Phenyllactate + NAD+ <=> Phenylpyruvate + NADH + H+ (R01370, EC 1.1.1.237). Catalysed by hydroxyphenylpyruvate reductase: 115992938.
- Phenyllactate <=> Phenylpyruvate. Phenyllactate + NADP+ <=> Phenylpyruvate + NADPH + H+ (R01371, EC 1.1.1.237). Catalysed by hydroxyphenylpyruvate reductase: 115992938.
- Acyl-[acyl-carrier protein] <=> trans-2,3-Dehydroacyl-[acyl-carrier protein]. Acyl-[acyl-carrier protein] + NADP+ <=> trans-2,3-Dehydroacyl-[acyl-carrier protein] + NADPH + H+ (R01404, EC 1.3.1.10, 1.3.1.-). Catalysed by enoyl-[acyl-carrier protein] reductase I: 115954053, 115977594, 115977634; mitochondrial enoyl-[acyl-carrier protein] reductase / trans-2-enoyl-CoA reductase: 115988620.
- 1,4-beta-D-Xylan <=> D-Xylose. D-Xylose + 1,4-beta-D-Xylan <=> 1,4-beta-D-Xylan + H2O (R01433, EC 3.2.1.37). Catalysed by xylan 1,4-beta-xylosidase: 115968936, 115980908, 115980909, 115980915, 115981788, 115981796, 115981801, 115982016, 115982065, 115982458, 115982477, 115989468, 115990062, 115992567.
- D-Xylose <=> D-Xylulose (R01432, EC 5.3.1.5). Catalysed by xylose isomerase: 115977382.
- alpha-D-Xylose 1-phosphate <=> UDP-D-xylose. UTP + alpha-D-Xylose 1-phosphate <=> Diphosphate + UDP-D-xylose (R01471, EC 2.7.7.64). Catalysed by UDP-sugar pyrophosphorylase: USP.
- Deoxycytidine <=> dCMP. dCMP + H2O <=> Deoxycytidine + Orthophosphate (R01664, EC 3.1.3.5, 3.1.3.89). Catalysed by 5'/3'-nucleotidase: 115976096, 115991988, 115994823; 5'-deoxynucleotidase: 115977317.
- Butanoic acid <=> Butanoyl-CoA. ATP + Butanoic acid + CoA <=> AMP + Diphosphate + Butanoyl-CoA (R01176, EC 6.2.1.2). Catalysed by acetate/butyrate---CoA ligase: AAE7.
- Pyridoxal <=> Pyridoxine. Pyridoxine + NADP+ <=> Pyridoxal + NADPH + H+ (R01708, EC 1.1.1.65). Catalysed by pyridoxine 4-dehydrogenase: PLR1 (115960697).
- Pyridoxal <=> Pyridoxamine. Pyridoxamine + H2O + Oxygen <=> Pyridoxal + Ammonia + Hydrogen peroxide (R01710, EC 1.4.3.5). Catalysed by pyridoxamine 5'-phosphate oxidase: 115954549.
- Pyridoxal <=> Pyridoxine. Pyridoxine + Oxygen <=> Pyridoxal + Hydrogen peroxide (R01711, EC 1.4.3.5). Catalysed by pyridoxamine 5'-phosphate oxidase: 115954549.
- (R)-S-Lactoylglutathione <=> (R)-Lactate. (R)-S-Lactoylglutathione + H2O <=> Glutathione + (R)-Lactate (R01736, EC 3.1.2.6). Catalysed by hydroxyacylglutathione hydrolase: GLY2 (115955186), GLX2-1 (115963629).
- ADP-ribose <=> alpha-D-Ribose 1-phosphate. ADP-ribose + H2O <=> alpha-D-Ribose 1-phosphate + AMP (R01885, EC 3.6.1.21). Catalysed by ADP-sugar diphosphatase: 115970046, 115971182.
- D-Glucosamine <=> D-Glucosamine 6-phosphate. ATP + D-Glucosamine <=> ADP + D-Glucosamine 6-phosphate (R01961, EC 2.7.1.1). Catalysed by hexokinase: 115950234, HXK3, HXK2, 115981819, 115992945.
- O-Acetyl-L-homoserine <=> L-Homocysteine. O-Acetyl-L-homoserine + Thiosulfate + Thioredoxin + H+ <=> L-Homocysteine + Sulfite + Thioredoxin disulfide + Acetate (R02026). Catalysed by cystathionine gamma-synthase: MTO1.
- Imidazole-4-acetaldehyde <=> Imidazole-4-acetate. Imidazole-4-acetaldehyde + NAD+ + H2O <=> Imidazole-4-acetate + NADH + H+ (R04065, EC 1.2.1.3). Catalysed by aldehyde dehydrogenase (NAD+): ALDH3H1, 115963329, 115963473, 115975559, 115975571, 115975597, 115975614, 115976689, 115979437, 115979478, 115982666, ALDH3F1, ALDH22A1; aldehyde dehydrogenase family 7 member A1: ALDH7B4.
- 5alpha-Pregnane-3,20-dione <=> Progesterone. 5alpha-Pregnane-3,20-dione + NADP+ <=> Progesterone + NADPH + H+ (R02208, EC 1.3.1.22). Catalysed by 3-oxo-5-alpha-steroid 4-dehydrogenase 3 / polyprenol reductase: 115969494.
- Arachidonate <=> Phosphatidylcholine. Phosphatidylcholine + H2O <=> 1-Acyl-sn-glycero-3-phosphocholine + Arachidonate (R01317, EC 3.1.1.4). Catalysed by secretory phospholipase A2: PLA2-ALPHA; TAG lipase / steryl ester hydrolase / phospholipase A2 / LPA acyltransferase: SDP1.
- Nicotinamide-beta-riboside <=> Nicotinamide D-ribonucleotide. Nicotinamide D-ribonucleotide + H2O <=> Nicotinamide-beta-riboside + Orthophosphate (R02323, EC 3.1.3.5, 3.1.3.-). Catalysed by 5'/3'-nucleotidase: 115976096, 115991988, 115994823; pyrimidine and pyridine-specific 5'-nucleotidase: 115959903.
- Nicotinamide D-ribonucleotide <=> NAD+. NAD+ + H2O <=> AMP + Nicotinamide D-ribonucleotide (R00103, EC 3.6.1.22, 3.6.1.9). Catalysed by ectonucleotide pyrophosphatase/phosphodiesterase family member 1/3: 115976124; NAD+ diphosphatase: NUDX19.
- Nicotinamide D-ribonucleotide <=> NAD+. ATP + Nicotinamide D-ribonucleotide <=> Diphosphate + NAD+ (R00137, EC 2.7.7.1, 2.7.7.18). Catalysed by nicotinamide mononucleotide adenylyltransferase: 115955697, 115955698, 115956130.
- Deoxycytidine <=> Deoxyuridine. Deoxycytidine + H2O <=> Deoxyuridine + Ammonia (R02485, EC 3.5.4.5). Catalysed by cytidine deaminase: 115976128.
- Deoxyuridine <=> dUMP. ATP + Deoxyuridine <=> ADP + dUMP (R02099, EC 2.7.1.21). Catalysed by thymidine kinase: TK1A, 115959174, 115989270, 115992919.
- Deoxyuridine <=> dUMP. dUMP + H2O <=> Deoxyuridine + Orthophosphate (R02102, EC 3.1.3.5, 3.1.3.89). Catalysed by 5'/3'-nucleotidase: 115976096, 115991988, 115994823; 5'-deoxynucleotidase: 115977317.
- Cinnamaldehyde <=> Cinnamoyl-CoA. Cinnamaldehyde + CoA + NADP+ <=> Cinnamoyl-CoA + NADPH + H+ (R02506, EC 1.2.1.44). Catalysed by cinnamoyl-CoA reductase: 115970899, 115975188, 115975195, 115986507, CCR2.
- Cinnamoyl-CoA <=> trans-Cinnamate. ATP + trans-Cinnamate + CoA <=> AMP + Diphosphate + Cinnamoyl-CoA (R02255, EC 6.2.1.12). Catalysed by 4-coumarate--CoA ligase: 115952084, 115959909, 115964073, 115972178, 115976487, 115976493, 115977413, ACOS5, 115980792, 115980803, 115991786, 115991962.
- (R)-S-Lactoylglutathione <=> Methylglyoxal. (R)-S-Lactoylglutathione <=> Glutathione + Methylglyoxal (R02530, EC 4.4.1.5). Catalysed by lactoylglutathione lyase: 115958070, 115971536, 115975665, 115975677, 115980763, 115992395, 115992791.
- Prostaglandin F2alpha <=> Prostaglandin E2. Prostaglandin F2alpha + NADP+ <=> Prostaglandin E2 + NADPH + H+ (R02581, EC 1.1.1.184, 1.1.1.189). Catalysed by carbonyl reductase 1: 115963014, 115965961.
- Prostaglandin E2 <=> Prostaglandin H2. Prostaglandin H2 <=> Prostaglandin E2 (R02265, EC 5.3.99.3). Catalysed by microsomal prostaglandin-E synthase 2: 115965639, 115974523.
- N-Trimethyl-2-aminoethylphosphonate <=> CMP-N-trimethyl-2-aminoethylphosphonate. CTP + N-Trimethyl-2-aminoethylphosphonate <=> Diphosphate + CMP-N-trimethyl-2-aminoethylphosphonate (R02590, EC 2.7.7.15). Catalysed by choline-phosphate cytidylyltransferase: 115968487, 115983887, 115985556.
- beta-D-Fructose 2,6-bisphosphate <=> beta-D-Fructose 6-phosphate. beta-D-Fructose 2,6-bisphosphate + H2O <=> beta-D-Fructose 6-phosphate + Orthophosphate (R02731, EC 3.1.3.46). Catalysed by 6-phosphofructo-2-kinase / fructose-2,6-biphosphatase 3: F2KP (115989857).
- beta-D-Fructose 6-phosphate <=> alpha-D-Glucose 6-phosphate. alpha-D-Glucose 6-phosphate <=> beta-D-Fructose 6-phosphate (R02740, EC 5.3.1.9). Catalysed by glucose-6-phosphate isomerase: PGI1, 115974322.
- 2-Deoxy-D-ribose 5-phosphate <=> Deoxyribose. 2-Deoxy-D-ribose 5-phosphate + ADP <=> Deoxyribose + ATP (R02750, EC 2.7.1.15). Catalysed by ribokinase: 115957933.
- 3-Oxoacyl-[acyl-carrier protein] <=> (3R)-3-Hydroxyacyl-[acyl-carrier protein]. (3R)-3-Hydroxyacyl-[acyl-carrier protein] + NADP+ <=> 3-Oxoacyl-[acyl-carrier protein] + NADPH + H+ (R02767, EC 1.1.1.100). Catalysed by 3-oxoacyl-[acyl-carrier protein] reductase: 115952210, 115952399, 115953266, 115965431, 115982288.
- (3R)-3-Hydroxyacyl-[acyl-carrier protein] <=> trans-2,3-Dehydroacyl-[acyl-carrier protein]. (3R)-3-Hydroxyacyl-[acyl-carrier protein] <=> trans-2,3-Dehydroacyl-[acyl-carrier protein] + H2O (R10208, EC 4.2.1.59). Catalysed by 3-hydroxyacyl-[acyl-carrier-protein] dehydratase: 115969336, 115995219.
- UDPMurNAc(oyl-L-Ala-D-gamma-Glu-L-Lys-D-Ala-D-Ala) <=> MurAc(oyl-L-Ala-D-gamma-Glu-L-Lys-D-Ala-D-Ala)-diphospho-undecaprenol. UDPMurNAc(oyl-L-Ala-D-gamma-Glu-L-Lys-D-Ala-D-Ala) + di-trans,poly-cis-Undecaprenyl phosphate <=> UMP + MurAc(oyl-L-Ala-D-gamma-Glu-L-Lys-D-Ala-D-Ala)-diphospho-undecaprenol (R05629, EC 2.7.8.13). Catalysed by phospho-N-acetylmuramoyl-pentapeptide-transferase: TRANS11.
- MurAc(oyl-L-Ala-D-gamma-Glu-L-Lys-D-Ala-D-Ala)-diphospho-undecaprenol <=> Undecaprenyl-diphospho-N-acetylmuramoyl-(N-acetylglucosamine)-L-alanyl-gamma-D-glutamyl-L-lysyl-D-alanyl-D-alanine. MurAc(oyl-L-Ala-D-gamma-Glu-L-Lys-D-Ala-D-Ala)-diphospho-undecaprenol + UDP-N-acetyl-alpha-D-glucosamine <=> Undecaprenyl-diphospho-N-acetylmuramoyl-(N-acetylglucosamine)-L-alanyl-gamma-D-glutamyl-L-lysyl-D-alanyl-D-alanine + UDP (R05662, EC 2.4.1.227). Catalysed by UDP-N-acetylglucosamine--N-acetylmuramyl-(pentapeptide) pyrophosphoryl-undecaprenol N-acetylglucosamine transferase: 115964060.
- XTP <=> Xanthosine 5'-phosphate. XTP + H2O <=> Xanthosine 5'-phosphate + Diphosphate (R02720, EC 3.6.1.66). Catalysed by XTP/dITP diphosphohydrolase: 115995116.
- Tropine <=> Tropinone. Tropine + NADP+ <=> Tropinone + NADPH + H+ (R02832, EC 1.1.1.206). Catalysed by tropinone reductase I: 115952348, 115952349, 115952736, 115952737, 115953007, 115954569, 115963578, 115963579, 115965679, 115973489, 115985465, 115985478, 115985483, 115985493, 115985514, 115985525, 115985545, 115985559, 115985954, 115985972, 115985981.
- Pantetheine <=> Pantetheine 4'-phosphate. ATP + Pantetheine <=> ADP + Pantetheine 4'-phosphate (R02971, EC 2.7.1.33). Catalysed by type II pantothenate kinase: PANK1.
- Leukotriene B4 <=> Leukotriene A4. Leukotriene A4 + H2O <=> Leukotriene B4 (R03057, EC 3.3.2.6). Catalysed by leukotriene-A4 hydrolase: 115954847.
- 3-Mercaptolactate <=> Mercaptopyruvate. 3-Mercaptolactate + NAD+ <=> Mercaptopyruvate + NADH + H+ (R03104, EC 1.1.1.27). Catalysed by L-lactate dehydrogenase: 115969884, 115969941, 115969942.
- Kaempferol <=> Dihydrokaempferol. Dihydrokaempferol + 2-Oxoglutarate + Oxygen <=> Kaempferol + Succinate + CO2 + H2O (R03126, EC 1.14.20.6). Catalysed by flavonol synthase: 115959418, 115963835, 115973387, 115993005.
- O-Acetyl-L-homoserine <=> L-Cystathionine. O-Acetyl-L-homoserine + L-Cysteine <=> L-Cystathionine + Acetate (R03217, EC 2.5.1.48). Catalysed by cystathionine gamma-synthase: MTO1.
- 4-Trimethylammoniobutanal <=> 4-Trimethylammoniobutanoate. 4-Trimethylammoniobutanal + NAD+ + H2O <=> 4-Trimethylammoniobutanoate + NADH + H+ (R03283, EC 1.2.1.3). Catalysed by aldehyde dehydrogenase (NAD+): ALDH3H1, 115963329, 115963473, 115975559, 115975571, 115975597, 115975614, 115976689, 115979437, 115979478, 115982666, ALDH3F1, ALDH22A1; aldehyde dehydrogenase family 7 member A1: ALDH7B4.
- (R)-3-(4-Hydroxyphenyl)lactate <=> 3-(4-Hydroxyphenyl)pyruvate. (R)-3-(4-Hydroxyphenyl)lactate + NAD+ <=> 3-(4-Hydroxyphenyl)pyruvate + NADH + H+ (R03337, EC 1.1.1.237). Catalysed by hydroxyphenylpyruvate reductase: 115992938.
- (R)-3-(4-Hydroxyphenyl)lactate <=> 3-(4-Hydroxyphenyl)pyruvate. (R)-3-(4-Hydroxyphenyl)lactate + NADP+ <=> 3-(4-Hydroxyphenyl)pyruvate + NADPH + H+ (R03339, EC 1.1.1.237). Catalysed by hydroxyphenylpyruvate reductase: 115992938.
- (R)-3-(3,4-Dihydroxyphenyl)lactate <=> 3-(3,4-Dihydroxyphenyl)pyruvate. (R)-3-(3,4-Dihydroxyphenyl)lactate + NAD+ <=> 3-(3,4-Dihydroxyphenyl)pyruvate + NADH + H+ (R03373, EC 1.1.1.237). Catalysed by hydroxyphenylpyruvate reductase: 115992938.
- 1D-myo-Inositol 3,4,5,6-tetrakisphosphate <=> 1D-myo-Inositol 1,3,4,5,6-pentakisphosphate. ATP + 1D-myo-Inositol 3,4,5,6-tetrakisphosphate <=> ADP + 1D-myo-Inositol 1,3,4,5,6-pentakisphosphate (R03479, EC 2.7.1.134). Catalysed by inositol-1,3,4-trisphosphate 5/6-kinase / inositol-tetrakisphosphate 1-kinase: 115960390, 115960446, 115962243, 115968657, 115970051, 115972397.
- 2-Hydroxyglutarate <=> 2-Oxoglutarate. 2-Hydroxyglutarate + FAD <=> 2-Oxoglutarate + FADH2 (R03534, EC 1.1.99.2). Catalysed by 2-hydroxyglutarate dehydrogenase: 115951395.
- 3'-AMP <=> Adenosine. 3'-AMP + H2O <=> Adenosine + Orthophosphate (R01562, EC 3.1.3.6). Catalysed by 5'/3'-nucleotidase: 115976096, 115991988, 115994823.
- 3'-UMP <=> Uridine. 3'-UMP + H2O <=> Uridine + Orthophosphate (R01877, EC 3.1.3.6). Catalysed by 5'/3'-nucleotidase: 115976096, 115991988, 115994823.
- Cyanate <=> Carbamate. Cyanate + H+ + HCO3- <=> CO2 + Carbamate (R03546, EC 4.2.1.104). Catalysed by cyanate lyase: CYN (115993679).
- Carbamate <=> Carbamoyl phosphate. ATP + Carbamate <=> ADP + Carbamoyl phosphate (R01395, EC 6.3.5.5). Catalysed by carbamoyl-phosphate synthase large subunit: CARB; carbamoyl-phosphate synthase small subunit: CARA.
- L-Selenocysteine <=> L-Alanine + Hydrogen selenide. L-Selenocysteine + Reduced acceptor <=> Hydrogen selenide + L-Alanine + Acceptor (R03599, EC 4.4.1.16). Catalysed by cysteine desulfurase / selenocysteine lyase: CPNIFS (115980975).
- (9Z,11E)-(13S)-13-Hydroperoxyoctadeca-9,11-dienoic acid <=> Linoleate. Linoleate + Oxygen <=> (9Z,11E)-(13S)-13-Hydroperoxyoctadeca-9,11-dienoic acid (R03626, EC 1.13.11.12). Catalysed by lipoxygenase: 115959793, 115976223, 115976234, 115976243, 115976254, 115976262, LOX6, 115989795, 115990463, 115991611, 115992985.
- Linoleate <=> Phosphatidylcholine. Phosphatidylcholine + H2O <=> 1-Acyl-sn-glycero-3-phosphocholine + Linoleate (R07064, EC 3.1.1.4). Catalysed by secretory phospholipase A2: PLA2-ALPHA; TAG lipase / steryl ester hydrolase / phospholipase A2 / LPA acyltransferase: SDP1.

This pathway is Metabolic pathways - Quercus lobata (valley oak).
KEGG pathway qlo01100
